1639133.19 (emmamglass/ProbioticsAndWomensHealth): Pentose and glucuronate interconversions
Organism: Citrobacter portucalensis
26 reactions and 41 genes.
The model file names no subsystems; reactions are grouped by the subsystem or pathway that their identifiers have in BiGG, VMH, KEGG or MetaCyc, so a group may be only a fragment of its pathway.
The model names genes by KEGG entries, such as cfd:CFNIH1_17595. These are probably homologs, not this organism's own genes.

1. D-mannonate hydro-lyase, EC 4.2.1.8
   D-Mannonate => H2O + 2-keto-3-deoxygluconate  (cytosol)
   Genes: cfd:CFNIH1_17595 or csz:CSSP291_08550 or sgl:SG1838 or cpot:FOB25_19320 or cyo:CD187_20980

2. 2-Dehydro-3-deoxy-D-gluconate:NAD+ 5-oxidoreductase, EC 1.1.1.125, 1.1.1.127
   NAD + 2-keto-3-deoxygluconate <=> 2,5-Diketo-3-deoxy-D-gluconate + NADH + H+  (cytosol)
   Genes: cpot:FOB25_15955 or oih:OB2814 or cpot:FOB25_01305

3. 5-Dehydro-4-deoxy-D-glucuronate ketol-isomerase, EC 5.3.1.17
   5-Dehydro-4-deoxy-D-glucuronate <=> 2,5-Diketo-3-deoxy-D-gluconate  (cytosol)
   Genes: cbra:A6J81_21815

4. D-Mannonate:NAD+ 5-oxidoreductase, EC 1.1.1.57
   D-Mannonate + NAD <=> D-Fructuronate + NADH + H+  (cytosol)
   Genes: cpot:FOB25_00145 or cpot:FOB25_08035 or kox:KOX_25840

5. D-glucuronate aldose-ketose-isomerase, EC 5.3.1.12
   beta-D-Glucuronic acid <=> D-Fructuronate  (cytosol)
   Genes: cpot:FOB25_14430

6. ATP:D-ribulose 5-phosphotransferase, EC 2.7.1.16
   alpha-D-Ribulose + ATP <=> ADP + H+ + D-Ribulose5-phosphate  (cytosol)
   Genes: cpot:FOB25_07335 or bbar:RHAL1_01236

7. 2,3-cis-polyol(DPN) dehydrogenase (C3-5), EC 1.1.1.9
   Xylitol + NAD <=> NADH + H+ + D-Lyxulose  (cytosol)
   Genes: src:M271_39150 or cpot:FOB25_01540 or lao:AOX59_16200

8. Xylulokinase, EC 2.7.1.17
   D-Lyxulose + ATP <=> ADP + H+ + D-Xylulose5-phosphate  (cytosol)
   Genes: cpot:FOB25_12190

9. L-ribulose-5-phosphate 4-epimerase, EC 5.1.3.4
   L-ribulose-5-phosphate <=> D-Xylulose5-phosphate  (cytosol)
   Genes: cpot:FOB25_07345 or cpot:FOB25_08825

10. D-Lyxose aldose-ketose-isomerase, EC 5.3.1.15
   D-Lyxulose <=> alpha-D-Lyxose  (cytosol)
   Genes: cpot:FOB25_09425 or cpot:FOB25_11820

11. D-xylose aldose-ketose-isomerase, EC 5.3.1.5
   alpha-D-Xylose <=> D-Lyxulose  (cytosol)
   Genes: cohn:KCTCHS21_33930 or cbra:A6J81_18120

12. D-arabinitol:NAD 4-oxidoreductase, EC 1.1.1.11
   D-Lyxitol + NAD <=> NADH + H+ + D-Lyxulose  (cytosol)
   Genes: psts:E05_23030

13. Atp:L-Xylulose 1-Phosphotransferase, EC 2.7.1.5
   L-Lyxulose + ATP <=> L-Xylulose 1-phosphate + ADP + H+  (cytosol)
   Genes: cpot:FOB25_10480

14. L-Xylulose 1-Phosphate Glycolaldehyde-Lyase (Glycerone-Phosphate-Forming), EC 4.1.2.19
   L-Xylulose 1-phosphate <=> Glycerone-phosphate + Glycolaldehyde  (cytosol)
   Genes: cpot:FOB25_10490

15. 2-Dehydro-3-Deoxy-D-Pentonate Glycolaldehyde-Lyase (Pyruvate-Forming), EC 4.1.2.28
   2-Dehydro-3-deoxy-D-xylonate <=> Pyruvate + Glycolaldehyde  (cytosol)
   Genes: cpot:FOB25_10450

16. D-Altronate:NAD+ 3-oxidoreductase, EC 1.1.1.58
   D-Altronate + NAD <=> D-Tagaturonate + NADH + H+  (cytosol)
   Genes: sbu:SpiBuddy_3010 or cpot:FOB25_07875 or cbra:A6J81_04110 or cpot:FOB25_00005

17. D-Galacturonate aldose-ketose-isomerase, EC 5.3.1.12
   galacturonate <=> D-Tagaturonate  (cytosol)
   Genes: cpot:FOB25_14430

18. 3-dehydro-L-gulonate-6-phosphate carboxy-lyase, EC 4.1.1.85
   3-keto-L-gulonate-6-phosphate + H+ => L-Xylulose 5-phosphate + CO2  (cytosol)
   Genes: cyo:CD187_21550

19. Ribulose Phosphate 3 Epimerase, EC 5.-.-.-, 5.1.3.1, 5.1.3.22
   L-ribulose-5-phosphate <=> L-Xylulose 5-phosphate  (cytosol)
   Genes: cpot:FOB25_08830

20. GALU, EC 2.7.7.9
   UTP + Glucose-1-phosphate <=> PPi + UDP-glucose  (cytosol)
   Genes: cyo:CD187_10730 or cpot:FOB25_20230

21. L-Arabinose aldose-ketose-isomerase, EC 5.3.1.4
   alpha-L-Arabinose <=> L-Ribulose  (cytosol)
   Genes: cyo:CD187_20230

22. ATP:L-ribulose 5-phosphotransferase, EC 2.7.1.16
   L-Ribulose + ATP <=> L-ribulose-5-phosphate + ADP + H+  (cytosol)
   Genes: cpot:FOB25_07335

23. 2,5-dioxopentanoate:NADP+ 5-oxidoreductase, EC 1.2.1.26, 1.2.1.3
   2,5-Dioxopentanoate + H2O + NADP <=> NADPH + 2-Oxoglutarate + 2 H+  (cytosol)
   Genes: cpot:FOB25_08095

24. D-Altronate Hydro-Lyase (2-Dehydro-3-Deoxy-D-Gluconate-Forming), EC 4.2.1.7
   D-Altronate => H2O + 2-keto-3-deoxygluconate  (cytosol)
   Genes: cpot:FOB25_14435

25. D-xylose:NADP+ 1-oxidoreductase, EC 1.1.1.179
   beta-D-Xylose + NADP <=> D-Xylonolactone + NADPH + H+  (cytosol)
   Genes: atm:ANT_01810

26. D-xylose:NAD+ 1-oxidoreductase, EC 1.1.1.121
   NAD + beta-D-Xylose <=> NADH + H+ + D-Xylonolactone  (cytosol)
   Genes: atm:ANT_01810